Pathway: 2-Oxocarboxylic acid metabolism - Planococcus plakortidis
KEGG pathway ppla01210
Organism: Planococcus plakortidis (Prokaryotes > Bacteria > Bacilli > Planococcus)
The steps and any description are KEGG's general ones. This genome's genes are matched to them by orthology.
Class: Pathway map

Valine/isoleucine biosynthesis, pyruvate => valine / 2-oxobutanoate => isoleucine (module M00019, complete in this genome):
1) Pyruvate => (S)-2-Acetolactate. (S)-2-Acetolactate + CO2 <=> 2 Pyruvate (R00226, EC 2.2.1.6). Catalysed by acetolactate synthase I/II/III large subunit: BBI15_12280; acetolactate synthase I/III small subunit: BBI15_12285.
2) (S)-2-Acetolactate <=> 3-Hydroxy-3-methyl-2-oxobutanoic acid (R05071, EC 1.1.1.86). Catalysed by ketol-acid reductoisomerase: BBI15_12290.
3) 3-Hydroxy-3-methyl-2-oxobutanoic acid => (R)-2,3-Dihydroxy-3-methylbutanoate. (R)-2,3-Dihydroxy-3-methylbutanoate + NADP+ <=> 3-Hydroxy-3-methyl-2-oxobutanoic acid + NADPH + H+ (R04440, EC 1.1.1.86). Catalysed by ketol-acid reductoisomerase: BBI15_12290.
- Alternative to steps 2-3: (S)-2-Acetolactate => (R)-2,3-Dihydroxy-3-methylbutanoate. (R)-2,3-Dihydroxy-3-methylbutanoate + NADP+ <=> (S)-2-Acetolactate + NADPH + H+ (R04439, EC 1.1.1.86). Catalysed by ketol-acid reductoisomerase: BBI15_12290.
4) (R)-2,3-Dihydroxy-3-methylbutanoate => 3-Methyl-2-oxobutanoic acid. (R)-2,3-Dihydroxy-3-methylbutanoate <=> 3-Methyl-2-oxobutanoic acid + H2O (R04441, EC 4.2.1.9). Catalysed by dihydroxy-acid dehydratase: BBI15_00185.
5) 3-Methyl-2-oxobutanoic acid <=> L-Valine. L-Valine + 2-Oxoglutarate <=> 3-Methyl-2-oxobutanoic acid + L-Glutamate (R01214, EC 2.6.1.42). Catalysed by branched-chain amino acid aminotransferase: BBI15_11230, BBI15_12275.
6) New starting compound: 2-Oxobutanoate => (S)-2-Aceto-2-hydroxybutanoate. Pyruvate + 2-Oxobutanoate <=> (S)-2-Aceto-2-hydroxybutanoate + CO2 (R08648, EC 2.2.1.6). Catalysed by acetolactate synthase I/II/III large subunit: BBI15_12280; acetolactate synthase I/III small subunit: BBI15_12285.
7) (S)-2-Aceto-2-hydroxybutanoate <=> (R)-3-Hydroxy-3-methyl-2-oxopentanoate (R05069, EC 1.1.1.86). Catalysed by ketol-acid reductoisomerase: BBI15_12290.
8) (R)-3-Hydroxy-3-methyl-2-oxopentanoate => (R)-2,3-Dihydroxy-3-methylpentanoate. (R)-2,3-Dihydroxy-3-methylpentanoate + NADP+ <=> (R)-3-Hydroxy-3-methyl-2-oxopentanoate + NADPH + H+ (R05068, EC 1.1.1.86). Catalysed by ketol-acid reductoisomerase: BBI15_12290.
9) (R)-2,3-Dihydroxy-3-methylpentanoate => (S)-3-Methyl-2-oxopentanoic acid. (R)-2,3-Dihydroxy-3-methylpentanoate <=> (S)-3-Methyl-2-oxopentanoic acid + H2O (R05070, EC 4.2.1.9). Catalysed by dihydroxy-acid dehydratase: BBI15_00185.
10) (S)-3-Methyl-2-oxopentanoic acid <=> L-Isoleucine. L-Isoleucine + 2-Oxoglutarate <=> (S)-3-Methyl-2-oxopentanoic acid + L-Glutamate (R02199, EC 2.6.1.42). Catalysed by branched-chain amino acid aminotransferase: BBI15_11230, BBI15_12275.

Citrate cycle, first carbon oxidation, oxaloacetate => 2-oxoglutarate (module M00010, complete in this genome):
1) Oxaloacetate + Acetyl-CoA => Citrate. Citrate + CoA <=> Acetyl-CoA + H2O + Oxaloacetate (R00351, EC 2.3.3.1, 2.3.3.5). Catalysed by citrate synthase: BBI15_02280, BBI15_04175, BBI15_12550.
2) Citrate => Isocitrate. Citrate <=> cis-Aconitate + H2O (R01325, EC 4.2.1.3). Catalysed by aconitate hydratase: BBI15_03910. Then: Isocitrate <=> cis-Aconitate + H2O (R01900, EC 4.2.1.3). Catalysed by aconitate hydratase: BBI15_03910. Alternatively: Citrate <=> Isocitrate (R01324, EC 4.2.1.3). Catalysed by aconitate hydratase: BBI15_03910.
3) Isocitrate => 2-Oxoglutarate. Isocitrate + NADP+ <=> Oxalosuccinate + NADPH + H+ (R01899, EC 1.1.1.42). Catalysed by isocitrate dehydrogenase: BBI15_02285. Then: Oxalosuccinate <=> 2-Oxoglutarate + CO2 (R00268, EC 1.1.1.42). Catalysed by isocitrate dehydrogenase: BBI15_02285. Alternatively: Isocitrate + NADP+ <=> 2-Oxoglutarate + CO2 + NADPH + H+ (R00267, EC 1.1.1.42). Catalysed by isocitrate dehydrogenase: BBI15_02285.

Leucine biosynthesis, 2-oxoisovalerate => 2-oxoisocaproate (module M00432, complete in this genome):
1) 3-Methyl-2-oxobutanoic acid + Acetyl-CoA => alpha-Isopropylmalate. alpha-Isopropylmalate + CoA <=> Acetyl-CoA + 3-Methyl-2-oxobutanoic acid + H2O (R01213, EC 2.3.3.13). Catalysed by 2-isopropylmalate synthase: BBI15_12295.
2) alpha-Isopropylmalate => (2R,3S)-3-Isopropylmalate. alpha-Isopropylmalate <=> 2-Isopropylmaleate + H2O (R03968, EC 4.2.1.33). Catalysed by 3-isopropylmalate/(R)-2-methylmalate dehydratase large subunit: BBI15_10960, BBI15_12305; 3-isopropylmalate/(R)-2-methylmalate dehydratase small subunit: BBI15_10955, BBI15_12310. Then: (2R,3S)-3-Isopropylmalate <=> 2-Isopropylmaleate + H2O (R04001, EC 4.2.1.33). Catalysed by 3-isopropylmalate/(R)-2-methylmalate dehydratase large subunit: BBI15_10960, BBI15_12305; 3-isopropylmalate/(R)-2-methylmalate dehydratase small subunit: BBI15_10955, BBI15_12310.
3) (2R,3S)-3-Isopropylmalate => 4-Methyl-2-oxopentanoate. (2R,3S)-3-Isopropylmalate + NAD+ <=> (2S)-2-Isopropyl-3-oxosuccinate + NADH + H+ (R04426, EC 1.1.1.85). Catalysed by 3-isopropylmalate dehydrogenase: BBI15_12300. Then: 4-Methyl-2-oxopentanoate + CO2 <=> (2S)-2-Isopropyl-3-oxosuccinate (R01652). Non-enzymatic.

Isoleucine biosynthesis, pyruvate => 2-oxobutanoate (module M00535, partly present):
1) Pyruvate => (R)-2-Methylmalate. Reaction R07399. No gene is listed for this step.
2) (R)-2-Methylmalate => 2-Methylmaleate. (R)-2-Methylmalate <=> 2-Methylmaleate + H2O (R03896, EC 4.2.1.35). Catalysed by 3-isopropylmalate/(R)-2-methylmalate dehydratase large subunit: BBI15_10960, BBI15_12305; 3-isopropylmalate/(R)-2-methylmalate dehydratase small subunit: BBI15_10955, BBI15_12310.
3) 2-Methylmaleate => D-erythro-3-Methylmalate. 2-Methylmaleate + H2O <=> D-erythro-3-Methylmalate (R03898, EC 4.2.1.35). Catalysed by 3-isopropylmalate/(R)-2-methylmalate dehydratase large subunit: BBI15_10960, BBI15_12305; 3-isopropylmalate/(R)-2-methylmalate dehydratase small subunit: BBI15_10955, BBI15_12310.
4) D-erythro-3-Methylmalate => 2-Oxobutanoate. 2-Oxobutanoate + CO2 + NADH + H+ <=> D-erythro-3-Methylmalate + NAD+ (R00994, EC 1.1.1.85). Catalysed by 3-isopropylmalate dehydrogenase: BBI15_12300.

Further reactions:
- L-Aspartate => 4-Phospho-L-aspartate. ATP + L-Aspartate <=> ADP + 4-Phospho-L-aspartate (R00480, EC 2.7.2.4). Catalysed by aspartate kinase: BBI15_02505, BBI15_06600.
- 4-Phospho-L-aspartate => L-Aspartate 4-semialdehyde. L-Aspartate 4-semialdehyde + Orthophosphate + NADP+ <=> 4-Phospho-L-aspartate + NADPH + H+ (R02291, EC 1.2.1.11). Catalysed by aspartate-semialdehyde dehydrogenase: BBI15_05145.
- Links 2-Oxoglutarate + L-Phenylalanine and L-Glutamate + Phenylpyruvate. L-Phenylalanine + 2-Oxoglutarate <=> Phenylpyruvate + L-Glutamate (R00694, EC 2.6.1.1). Catalysed by aspartate aminotransferase: BBI15_04585.
- Links 2-Oxoglutarate + L-Tyrosine and L-Glutamate + 3-(4-Hydroxyphenyl)pyruvate. L-Tyrosine + 2-Oxoglutarate <=> 3-(4-Hydroxyphenyl)pyruvate + L-Glutamate (R00734, EC 2.6.1.1). Catalysed by aspartate aminotransferase: BBI15_04585.
- 2-Oxoglutarate => Succinyl-CoA. 2-Oxoglutarate + CoA + NAD+ <=> Succinyl-CoA + CO2 + NADH + H+ (R08549, EC 1.2.1.105). Catalysed by 2-oxoglutarate dehydrogenase E1 component: BBI15_04280; dihydrolipoyl dehydrogenase: BBI15_03485, BBI15_05880, BBI15_10750; 2-oxoglutarate dehydrogenase E2 component (dihydrolipoamide succinyltransferase): BBI15_04275.
- 2-Oxoadipate => Glutaryl-CoA. 2-Oxoadipate + CoA + NAD+ <=> Glutaryl-CoA + CO2 + NADH + H+ (R01933, EC 1.2.1.-). Catalysed by dihydrolipoyl dehydrogenase: BBI15_03485, BBI15_05880, BBI15_10750; 2-oxoglutarate dehydrogenase E2 component (dihydrolipoamide succinyltransferase): BBI15_04275.
- Pyruvate => Acetyl-CoA. Pyruvate + CoA + NAD+ <=> Acetyl-CoA + CO2 + NADH + H+ (R00209, EC 1.2.1.104). Catalysed by pyruvate dehydrogenase E1 component subunit alpha: BBI15_05895; pyruvate dehydrogenase E1 component subunit beta: BBI15_05890; dihydrolipoyl dehydrogenase: BBI15_03485, BBI15_05880, BBI15_10750; pyruvate dehydrogenase E2 component (dihydrolipoyllysine-residue acetyltransferase): BBI15_05885.
- 3-Methyl-2-oxobutanoic acid => 2-Methylpropanoyl-CoA. 3-Methyl-2-oxobutanoic acid + CoA + NAD+ <=> 2-Methylpropanoyl-CoA + CO2 + NADH + H+ (R01210, EC 1.2.1.25). Catalysed by 2-oxoisovalerate dehydrogenase E1 component subunit alpha: BBI15_03490; 2-oxoisovalerate dehydrogenase E1 component subunit beta: BBI15_03495; dihydrolipoyl dehydrogenase: BBI15_03485, BBI15_05880, BBI15_10750; 2-oxoisovalerate dehydrogenase E2 component (dihydrolipoyl transacylase): BBI15_03500.
- 2-Oxobutanoate <=> (S)-2-Aminobutanoate. (S)-2-Aminobutanoate + 2-Oxoglutarate <=> 2-Oxobutanoate + L-Glutamate (R10991, EC 2.6.1.42). Catalysed by branched-chain amino acid aminotransferase: BBI15_11230, BBI15_12275.
- (S)-3-Methyl-2-oxopentanoic acid => (S)-2-Methylbutanoyl-CoA. (S)-3-Methyl-2-oxopentanoic acid + CoA + NAD+ <=> (S)-2-Methylbutanoyl-CoA + CO2 + NADH + H+ (R03171, EC 1.2.1.25). Catalysed by 2-oxoisovalerate dehydrogenase E1 component subunit alpha: BBI15_03490; 2-oxoisovalerate dehydrogenase E1 component subunit beta: BBI15_03495; dihydrolipoyl dehydrogenase: BBI15_03485, BBI15_05880, BBI15_10750; 2-oxoisovalerate dehydrogenase E2 component (dihydrolipoyl transacylase): BBI15_03500.
- Oxaloacetate <=> L-Aspartate. L-Aspartate + 2-Oxoglutarate <=> Oxaloacetate + L-Glutamate (R00355, EC 2.6.1.1). Catalysed by aspartate aminotransferase: BBI15_04585.
- alpha-Isopropylmalate => (2R,3S)-3-Isopropylmalate. (2R,3S)-3-Isopropylmalate <=> alpha-Isopropylmalate (R10170, EC 4.2.1.33). Catalysed by 3-isopropylmalate/(R)-2-methylmalate dehydratase large subunit: BBI15_10960, BBI15_12305; 3-isopropylmalate/(R)-2-methylmalate dehydratase small subunit: BBI15_10955, BBI15_12310.
- (2R,3S)-3-Isopropylmalate => 4-Methyl-2-oxopentanoate. (2R,3S)-3-Isopropylmalate + NAD+ <=> 4-Methyl-2-oxopentanoate + CO2 + NADH + H+ (R10052, EC 1.1.1.85). Catalysed by 3-isopropylmalate dehydrogenase: BBI15_12300.
- 4-Methyl-2-oxopentanoate <=> L-Leucine. L-Leucine + 2-Oxoglutarate <=> 4-Methyl-2-oxopentanoate + L-Glutamate (R01090, EC 2.6.1.42). Catalysed by branched-chain amino acid aminotransferase: BBI15_11230, BBI15_12275.
- 4-Methyl-2-oxopentanoate => 3-Methylbutanoyl-CoA. 4-Methyl-2-oxopentanoate + CoA + NAD+ <=> 3-Methylbutanoyl-CoA + CO2 + NADH + H+ (R01651, EC 1.2.1.25). Catalysed by 2-oxoisovalerate dehydrogenase E1 component subunit alpha: BBI15_03490; 2-oxoisovalerate dehydrogenase E1 component subunit beta: BBI15_03495; dihydrolipoyl dehydrogenase: BBI15_03485, BBI15_05880, BBI15_10750; 2-oxoisovalerate dehydrogenase E2 component (dihydrolipoyl transacylase): BBI15_03500.
- 2-(2'-Methylthio)ethylmalic acid <=> 3-(2'-Methylthio)ethylmalic acid (R08620, EC 4.2.1.170). Catalysed by 3-isopropylmalate/(R)-2-methylmalate dehydratase large subunit: BBI15_10960, BBI15_12305.
- Links 2-Oxo-5-methylthiopentanoic acid and Homomethionine. 2-Oxo-5-methylthiopentanoic acid + L-Amino acid <=> Homomethionine + 2-Oxo acid (R08622, EC 2.6.1.-). Catalysed by branched-chain amino acid aminotransferase: BBI15_11230, BBI15_12275.
- 2-(3'-Methylthio)propylmalic acid <=> 3-(3'-Methylthio)propylmalic acid (R08624, EC 4.2.1.170). Catalysed by 3-isopropylmalate/(R)-2-methylmalate dehydratase large subunit: BBI15_10960, BBI15_12305.
- Links 2-Oxo-6-methylthiohexanoic acid and Dihomomethionine. 2-Oxo-6-methylthiohexanoic acid + L-Amino acid <=> Dihomomethionine + 2-Oxo acid (R08626, EC 2.6.1.-). Catalysed by branched-chain amino acid aminotransferase: BBI15_11230, BBI15_12275.
- 2-(4'-Methylthio)butylmalic acid <=> 3-(4'-Methylthio)butylmalic acid (R08628, EC 4.2.1.170). Catalysed by 3-isopropylmalate/(R)-2-methylmalate dehydratase large subunit: BBI15_10960, BBI15_12305.
- 2-(5'-Methylthio)pentylmalic acid <=> 3-(5'-Methylthio)pentylmalic acid (R08634, EC 4.2.1.170). Catalysed by 3-isopropylmalate/(R)-2-methylmalate dehydratase large subunit: BBI15_10960, BBI15_12305.
- 2-(6'-Methylthio)hexylmalic acid <=> 3-(6'-Methylthio)hexylmalic acid (R08641, EC 4.2.1.170). Catalysed by 3-isopropylmalate/(R)-2-methylmalate dehydratase large subunit: BBI15_10960, BBI15_12305.
- 2-(7'-Methylthio)heptylmalic acid <=> 3-(7'-Methylthio)heptylmalic acid (R08645, EC 4.2.1.170). Catalysed by 3-isopropylmalate/(R)-2-methylmalate dehydratase large subunit: BBI15_10960, BBI15_12305.

Modules complete in this genome:
- Valine/isoleucine biosynthesis, pyruvate => valine / 2-oxobutanoate => isoleucine (M00019)
- Citrate cycle, first carbon oxidation, oxaloacetate => 2-oxoglutarate (M00010)
- Citrate cycle, second carbon oxidation, 2-oxoglutarate => oxaloacetate (M00011)
- Leucine biosynthesis, 2-oxoisovalerate => 2-oxoisocaproate (M00432)
- Pyruvate oxidation, pyruvate => acetyl-CoA (M00307)
